Dicarboxylic acid biosynthesis (C16DCA) in Yarrowia lipolytica
Subsystem of Genome-scale model of Yarrowia lipolytica W29 (Wheeldon-Lab/iyali26_gem), a genome-scale metabolic model of Yarrowia lipolytica. It holds 3 reactions and 7 genes.

- H2O + NAD + omega-oxo-hexadecanoate -> H+_p+1 + NADH + Hexadecanedioate in the cytoplasm. Aldehyde dehydrogenase (hydroxy-hexadecanoate) (EC 1.14.19.41), encoded by YALI1_B02194g and YALI1_E18480g and COBRAProtein947 and YALI1_F31215g.
- H+_p+1 + NADPH + oxygen + palmitate -> H2O + NADP(+) + omega-hydroxy-hexadecanoate in the cytoplasm. Hexadecanoate hydroxylase (EC 1.6.2.4), encoded by YALI1_F02132g and YALI1_D05474g.
- oxygen + omega-hydroxy-hexadecanoate -> hydrogen peroxide + omega-oxo-hexadecanoate in the cytoplasm. Fatty alcohol oxidase (hexadecanoate) (EC 1.1.3.13), encoded by YALI1_B18572g.

Genes: YALI1_B02194g, YALI1_E18480g, COBRAProtein947, YALI1_F31215g, YALI1_F02132g, YALI1_D05474g, YALI1_B18572g